Aminoacyl-tRNA biosynthesis in Streptomyces scabies (strain 87.22)
Subsystem of Path2Models BMID000000140210, a genome-scale metabolic model of Streptomyces scabies (strain 87.22). It holds 26 reactions and 62 genes.
The model assigns no subsystems; reactions are grouped by the KEGG pathway of their KEGG reaction, so a group may be only a fragment of its pathway. Arrows are two-way because the pipeline did not curate directions.

- (6S)-5,6,7,8-tetrahydrofolate + N-formylmethionyl-tRNA(fMet) ⇌ 10-formyltetrahydrofolate(2-) + Met-tRNA(Met) in the intracellular. 10-Formyltetrahydrofolate:L-methionyl-tRNA N-formyltransferase (EC 2.1.2.9), encoded by SCAB_75341 or SCAB_85511. KEGG R03940.
- H(+) + diphosphate(3-) + AMP + Met-tRNA(Met) ⇌ ATP + L-methionine zwitterion + tRNA(Met) in the intracellular. L-Methionine:tRNAMet ligase (AMP-forming) (EC 6.1.1.10), encoded by SCAB_11941 or SCAB_44841 or MetaCyc_GJ76_4356_MONOMER. KEGG R03659.
- H(+) + ATP + L-cysteine zwitterion + tRNA(Cys) ⇌ diphosphate(3-) + AMP + L-cysteinyl-tRNA(Cys) in the intracellular. L-Cysteine:tRNA(Cys) ligase (AMP-forming) (EC 6.1.1.16), encoded by SCAB_40551 or SCAB_50111 or MetaCyc_GJ76_3935_MONOMER or MetaCyc_GJ76_4889_MONOMER or MetaCyc_GJ76_7165_MONOMER. KEGG R03650.
- ATP + L-glutamate + tRNA(Glu) ⇌ diphosphate(3-) + AMP + L-glutamyl-tRNA(Glu) in the intracellular. L-glutamate:tRNA(Glu) ligase (AMP-forming) (EC 6.1.1.17, 6.1.1.24), encoded by SCAB_21321 or SCAB_26661 or MetaCyc_GJ76_2029_MONOMER or MetaCyc_GJ76_2563_MONOMER. KEGG R05578.
- H2O + ATP + L-glutamine zwitterion + L-glutamyl-tRNA(Glu) ⇌ 2 H(+) + ADP + L-glutamate + Gln-tRNA(Gln) + phosphate in the intracellular. Glu-tRNA(Gln):L-glutamine amido-ligase(ADP-forming) (EC 6.3.5.7), encoded by SCAB_14161 or SCAB_2701 or SCAB_27201 or SCAB_27221 or SCAB_27231 or MetaCyc_GJ76_2615_MONOMER or MetaCyc_GJ76_2617_MONOMER or MetaCyc_GJ76_2618_MONOMER. KEGG R03905.
- H(+) + diphosphate(3-) + AMP + Gln-tRNA(Gln) ⇌ ATP + L-glutamine zwitterion + tRNA(Gln) in the intracellular. L-Glutamine:tRNA(Gln) ligase (AMP-forming) (EC 6.1.1.18), no gene assigned. KEGG R03652.
- H2O + ATP + L-glutamine zwitterion + L-aspartyl-tRNA(Asn) ⇌ 2 H(+) + ADP + L-glutamate + Asn-tRNA(Asn) + phosphate in the intracellular. Asp-tRNA(Asn):L-glutamine amido-ligase (ADP-forming) (EC 6.3.5.6), encoded by SCAB_14161 or SCAB_2701 or SCAB_27201 or SCAB_27221 or SCAB_27231 or MetaCyc_GJ76_2615_MONOMER or MetaCyc_GJ76_2617_MONOMER. KEGG R04212.
- H(+) + diphosphate(3-) + AMP + Asn-tRNA(Asn) ⇌ L-asparagine zwitterion + ATP + tRNA(Asn) in the intracellular. L-Asparagine:tRNA(Asn) ligase (AMP-forming) (EC 6.1.1.22), encoded by SCAB_40601 or MetaCyc_GJ76_3940_MONOMER. KEGG R03648.
- ATP + L-aspartate(1-) + tRNA(Asn) ⇌ diphosphate(3-) + AMP + L-aspartyl-tRNA(Asn) in the intracellular. L-Aspartate:tRNAAsp ligase (AMP-forming) (EC 6.1.1.-, 6.1.1.23), no gene assigned. KEGG R03647.
- ATP + L-aspartate(1-) + tRNA(Asp) ⇌ diphosphate(3-) + AMP + L-aspartyl-tRNA(Asn) in the intracellular. L-Aspartate:tRNA(Asp) ligase (AMP-forming) (EC 6.1.1.12, 6.1.1.23), encoded by SCAB_44991 or MetaCyc_GJ76_4371_MONOMER. KEGG R05577.
- H(+) + diphosphate(3-) + AMP + L-isoleucyl-tRNA(Ile) ⇌ L-isoleucine zwitterion + ATP + tRNA(Ile) in the intracellular. L-Isoleucine:tRNA(Ile) ligase (AMP-forming) (EC 6.1.1.5), encoded by SCAB_68091 or MetaCyc_GJ76_6665_MONOMER. KEGG R03656.
- H(+) + diphosphate(3-) + AMP + L-histidyl-tRNA(His) ⇌ L-histidine zwitterion + ATP + tRNA(His) in the intracellular. L-Histidine:tRNA(His) ligase (AMP-forming) (EC 6.1.1.21), encoded by SCAB_75001 or MetaCyc_GJ76_7349_MONOMER. KEGG R03655.
- H(+) + diphosphate(3-) + AMP + L-phenylalanyl-tRNA(Phe) ⇌ ATP + tRNA(Phe) + L-phenylalanine in the intracellular. L-Phenylalanine:tRNA(Ala) ligase (AMP-forming) (EC 6.1.1.20), encoded by SCAB_74011 or SCAB_74021 or MetaCyc_GJ76_7247_MONOMER or MetaCyc_GJ76_7248_MONOMER. KEGG R03660.
- 2 H(+) + diphosphate(3-) + AMP + Arg-tRNA(Arg) ⇌ ATP + L-argininium(1+) + tRNA(Arg) in the intracellular. L-Arginine:tRNA(Arg) ligase (AMP-forming) (EC 6.1.1.19), encoded by SCAB_28981 or SCAB_38961 or MetaCyc_GJ76_2790_MONOMER or MetaCyc_GJ76_3776_MONOMER. KEGG R03646.
- H(+) + diphosphate(3-) + AMP + glycyl-tRNA(Gly) ⇌ glycine + ATP + tRNA(Gly) in the intracellular. glycine:tRNA(Gly) ligase (AMP-forming) (EC 6.1.1.14), encoded by SCAB_62001 or MetaCyc_GJ76_6075_MONOMER. KEGG R03654.
- H(+) + diphosphate(3-) + AMP + L-seryl-tRNA(Ser) ⇌ ATP + L-serine + tRNA(Ser) in the intracellular. L-Serine:tRNA(Ser) ligase (AMP-forming) (EC 6.1.1.11), encoded by SCAB_46561 or MetaCyc_GJ76_4523_MONOMER. KEGG R03662.
- H(+) + ATP + L-serine + tRNA(Sec) ⇌ diphosphate(3-) + AMP + L-seryl-tRNA(Sec) in the intracellular. L-serine:tRNASec ligase (AMP-forming) (EC 6.1.1.11), encoded by SCAB_46561 or MetaCyc_GJ76_4523_MONOMER. KEGG R08218.
- H(+) + diphosphate(3-) + AMP + L-valyl-tRNA(Val) ⇌ L-valine zwitterion + ATP + tRNA(Val) in the intracellular. L-Valine:tRNAVal ligase (AMP-forming) (EC 6.1.1.9), encoded by SCAB_59981 or MetaCyc_GJ76_5868_MONOMER. KEGG R03665.
- H(+) + diphosphate(3-) + AMP + Ala-tRNA(Ala) ⇌ ATP + L-alanine zwitterion + tRNA(Ala) in the intracellular. L-Alanine:tRNA(Ala) ligase (AMP-forming) (EC 6.1.1.7), encoded by SCAB_75061 or MetaCyc_GJ76_7355_MONOMER. KEGG R03038.
- H(+) + ATP + L-lysinium(1+) + MNXM95609 ⇌ diphosphate(3-) + AMP + L-lysyl-tRNA(Lys) in the intracellular. L-Lysine:tRNALys ligase (AMP-forming) (EC 6.1.1.6), encoded by SCAB_38941 or SCAB_39711 or MetaCyc_GJ76_3775_MONOMER. KEGG R03658.
- H(+) + diphosphate(3-) + AMP + Leu-tRNA(Leu) ⇌ L-leucine zwitterion + ATP + tRNA(Leu) in the intracellular. L-Leucine:tRNA(Leu) ligase (AMP-forming) (EC 6.1.1.4), encoded by SCAB_60361 or MetaCyc_GJ76_5908_MONOMER. KEGG R03657.
- H(+) + diphosphate(3-) + AMP + L-threonyl-tRNA(Thr) ⇌ L-threonine zwitterion + ATP + tRNA(Thr) in the intracellular. L-Threonine:tRNA(Thr) ligase (AMP-forming) (EC 6.1.1.3), encoded by SCAB_74751 or MetaCyc_GJ76_7325_MONOMER. KEGG R03663.
- H(+) + diphosphate(3-) + AMP + L-tryptophyl-tRNA(Trp) ⇌ ATP + tRNA(Trp) + L-tryptophan zwitterion in the intracellular. L-Tryptophan -tRNA(Trp) ligase (AMP-forming) (EC 6.1.1.2), encoded by SCAB_35601 or SCAB_39211 or MetaCyc_GJ76_3447_MONOMER or MetaCyc_GJ76_3804_MONOMER. KEGG R03664.
- H(+) + diphosphate(3-) + AMP + L-tyrosyl-tRNA(Tyr) ⇌ ATP + L-tyrosine zwitterion + tRNA(Tyr) in the intracellular. L-Tyrosine:tRNA(Tyr) ligase (AMP-forming) (EC 6.1.1.1), encoded by SCAB_71291 or MetaCyc_GJ76_6982_MONOMER. KEGG R02918.
- H(+) + diphosphate(3-) + AMP + L-prolyl-tRNA(Pro) ⇌ L-proline + ATP + tRNA(Pro) in the intracellular. L-proline:tRNA(Pro) ligase (AMP-forming) (EC 6.1.1.15), encoded by SCAB_25421 or SCAB_26211 or MetaCyc_GJ76_2436_MONOMER. KEGG R03661.
- H(+) + ATP + tRNA(Gln) + L-glutamate ⇌ diphosphate(3-) + AMP + L-glutamyl-tRNA(Glu) in the intracellular. L-Glutamate:tRNA(Gln) ligase (AMP-forming) (EC 6.1.1.24), encoded by MetaCyc_GJ76_2563_MONOMER. KEGG R03651.